One subsystem of AGORA 1.03 Bacillus timonensis 10403023, a genome-scale metabolic model of Bacillus timonensis 10403023: 179 reactions and 173 genes (part 1 of 2).

- 1,2-Diacyl-sn-glycerol (dioctadecanoyl, n-C18:0) [extracellular space] -> 1,2-Diacyl-sn-glycerol (dioctadecanoyl, n-C18:0) [cytosol]. 1,2 diacylglycerol transport (extracellular to cytoplasm, n-C18:0), no gene assigned.
- meso-2,6-Diaminoheptanedioate [extracellular space] + proton [extracellular space] <-> meso-2,6-Diaminoheptanedioate [cytosol] + proton [cytosol]. meso-2,6-Diaminoheptanedioate transport via proton symport, reversible, no gene assigned.
- 3-Hydroxyphenylacetate [extracellular space] + proton [extracellular space] <-> 3-Hydroxyphenylacetate [cytosol] + proton [cytosol]. 3-Hydroxyphenylacetate transport in via proton symport reversible, no gene assigned.
- (3,4-dihydroxyphenyl)acetate [extracellular space] + proton [extracellular space] <-> (3,4-dihydroxyphenyl)acetate [cytosol] + proton [cytosol]. (3,4-dihydroxyphenyl)acetate transport in via proton symport reversible, no gene assigned.
- 3-methyl-2-oxopentanoate [extracellular space] + proton [extracellular space] <-> 3-methyl-2-oxopentanoate [cytosol] + proton [cytosol]. 3-Methyl-2-oxopentanoate transport via proton symport reversible, no gene assigned.
- 4-Aminobenzoate [extracellular space] + proton [extracellular space] -> 4-Aminobenzoate [cytosol] + proton [cytosol]. 4-aminobenzoic acid transport via proton symport, no gene assigned.
- 4-hydroxybenzoate [extracellular space] + proton [extracellular space] <-> 4-hydroxybenzoate [cytosol] + proton [cytosol]. 4-Hydroxybenzoate transport via proton symport, no gene assigned.
- acetoacetate [extracellular space] + proton [extracellular space] <-> acetoacetate [cytosol] + proton [cytosol]. Acetoacetate Transport via Proton Symport, encoded by g.23344.CDS.978 or g.23344.CDS.1422.
- acetaldehyde [extracellular space] <-> acetaldehyde [cytosol]. Acetaldehyde Reversible Transport, no gene assigned.
- N-acetyl-D-glucosamine [extracellular space] + Phosphoenolpyruvate [cytosol] -> N-acetyl-D-glucosamine 6-phosphate(2-) [cytosol] + pyruvate [cytosol]. N-Acetyl-D-glucosamine transport via PEP:Pyr PTS, encoded by (g.23344.CDS.149 or g.23344.CDS.312) and g.23344.CDS.979 and g.23344.CDS.4044 and g.23344.CDS.4044.
- acetate [extracellular space] <-> acetate [cytosol]. acetate transporter, no gene assigned.
- Adenosine [extracellular space] + proton [extracellular space] <-> Adenosine [cytosol] + proton [cytosol]. Adenosine Transport Cnt3, encoded by g.23344.CDS.3065.
- Adenosylcobalamin [extracellular space] + ATP [cytosol] + Water [cytosol] -> Adenosylcobalamin [cytosol] + ADP [cytosol] + proton [cytosol] + hydrogenphosphate [cytosol]. Adenosylcobalamin transport via ABC system, encoded by g.23344.CDS.1936 and unknown genes.
- L-alanyl-L-aspartate [extracellular space] + ATP [cytosol] + Water [cytosol] -> ADP [cytosol] + L-alanyl-L-aspartate [cytosol] + proton [cytosol] + hydrogenphosphate [cytosol]. L-alanyl-L-aspartate transport via ABC system, encoded by (g.23344.CDS.2419 or g.23344.CDS.705 or g.23344.CDS.3570 or g.23344.CDS.1974 or g.23344.CDS.1438 or g.23344.CDS.1044 or g.23344.CDS.4187 or g.23344.CDS.1742) or (g.23344.CDS.1909 or g.23344.CDS.1932 or g.23344.CDS.1243 or g.23344.CDS.4275) or (g.23344.CDS.1534 or g.23344.CDS.4416 or g.23344.CDS.1026 or g.23344.CDS.3979 or g.23344.CDS.2006 or g.23344.CDS.4173 or g.23344.CDS.1806 or g.23344.CDS.1511) or (g.23344.CDS.3771 or g.23344.CDS.2270 or g.23344.CDS.995) or (g.23344.CDS.1796 or g.23344.CDS.1809 or g.23344.CDS.1585 or g.23344.CDS.1667 or g.23344.CDS.1572 or g.23344.CDS.4377).
- L-alanyl-L-glutamine [extracellular space] + ATP [cytosol] + Water [cytosol] -> ADP [cytosol] + L-alanyl-L-glutamine [cytosol] + proton [cytosol] + hydrogenphosphate [cytosol]. L-alanyl-L-glutamine transport via ABC system, encoded by (g.23344.CDS.1742 or g.23344.CDS.1044 or g.23344.CDS.4187 or g.23344.CDS.1974 or g.23344.CDS.705 or g.23344.CDS.3570 or g.23344.CDS.1438 or g.23344.CDS.2419) or (g.23344.CDS.4275 or g.23344.CDS.1243 or g.23344.CDS.1909 or g.23344.CDS.1932) or (g.23344.CDS.4416 or g.23344.CDS.1534 or g.23344.CDS.1806 or g.23344.CDS.1511 or g.23344.CDS.4173 or g.23344.CDS.2006 or g.23344.CDS.3979 or g.23344.CDS.1026) or (g.23344.CDS.995 or g.23344.CDS.2270 or g.23344.CDS.3771) or (g.23344.CDS.1667 or g.23344.CDS.1585 or g.23344.CDS.1796 or g.23344.CDS.1809 or g.23344.CDS.4377 or g.23344.CDS.1572).
- L-alanyl-L-glutamate [extracellular space] + ATP [cytosol] + Water [cytosol] -> ADP [cytosol] + L-alanyl-L-glutamate [cytosol] + proton [cytosol] + hydrogenphosphate [cytosol]. L-alanyl-L-glutamate transport via ABC system, encoded by (g.23344.CDS.1438 or g.23344.CDS.1974 or g.23344.CDS.3570 or g.23344.CDS.705 or g.23344.CDS.2419 or g.23344.CDS.1742 or g.23344.CDS.4187 or g.23344.CDS.1044) or (g.23344.CDS.4275 or g.23344.CDS.1909 or g.23344.CDS.1932 or g.23344.CDS.1243) or (g.23344.CDS.1026 or g.23344.CDS.3979 or g.23344.CDS.4173 or g.23344.CDS.2006 or g.23344.CDS.1806 or g.23344.CDS.1511 or g.23344.CDS.1534 or g.23344.CDS.4416) or (g.23344.CDS.995 or g.23344.CDS.3771 or g.23344.CDS.2270) or (g.23344.CDS.1796 or g.23344.CDS.1809 or g.23344.CDS.1585 or g.23344.CDS.1667 or g.23344.CDS.1572 or g.23344.CDS.4377).
- L-alanylglycine [extracellular space] + ATP [cytosol] + Water [cytosol] -> ADP [cytosol] + L-alanylglycine [cytosol] + proton [cytosol] + hydrogenphosphate [cytosol]. L-alanylglycine transport via ABC system, encoded by (g.23344.CDS.1044 or g.23344.CDS.4187 or g.23344.CDS.1742 or g.23344.CDS.2419 or g.23344.CDS.3570 or g.23344.CDS.705 or g.23344.CDS.1974 or g.23344.CDS.1438) or (g.23344.CDS.1243 or g.23344.CDS.1932 or g.23344.CDS.1909 or g.23344.CDS.4275) or (g.23344.CDS.2006 or g.23344.CDS.4173 or g.23344.CDS.3979 or g.23344.CDS.1511 or g.23344.CDS.1806 or g.23344.CDS.1026 or g.23344.CDS.4416 or g.23344.CDS.1534) or (g.23344.CDS.995 or g.23344.CDS.2270 or g.23344.CDS.3771) or (g.23344.CDS.1667 or g.23344.CDS.1809 or g.23344.CDS.1796 or g.23344.CDS.1585 or g.23344.CDS.4377 or g.23344.CDS.1572).
- L-alanyl-L-histidine [extracellular space] + ATP [cytosol] + Water [cytosol] -> ADP [cytosol] + L-alanyl-L-histidine [cytosol] + proton [cytosol] + hydrogenphosphate [cytosol]. L-alanyl-L-histidine transport via ABC system, encoded by (g.23344.CDS.2419 or g.23344.CDS.1438 or g.23344.CDS.1974 or g.23344.CDS.3570 or g.23344.CDS.705 or g.23344.CDS.4187 or g.23344.CDS.1044 or g.23344.CDS.1742) or (g.23344.CDS.1909 or g.23344.CDS.1932 or g.23344.CDS.1243 or g.23344.CDS.4275) or (g.23344.CDS.4416 or g.23344.CDS.1534 or g.23344.CDS.1511 or g.23344.CDS.1806 or g.23344.CDS.4173 or g.23344.CDS.2006 or g.23344.CDS.3979 or g.23344.CDS.1026) or (g.23344.CDS.995 or g.23344.CDS.3771 or g.23344.CDS.2270) or (g.23344.CDS.1796 or g.23344.CDS.1809 or g.23344.CDS.1585 or g.23344.CDS.1667 or g.23344.CDS.1572 or g.23344.CDS.4377).
- L-alanyl-L-leucine [extracellular space] + ATP [cytosol] + Water [cytosol] -> ADP [cytosol] + L-alanyl-L-leucine [cytosol] + proton [cytosol] + hydrogenphosphate [cytosol]. L-alanyl-L-leucine transport via ABC system, encoded by (g.23344.CDS.705 or g.23344.CDS.3570 or g.23344.CDS.1974 or g.23344.CDS.1438 or g.23344.CDS.2419 or g.23344.CDS.1742 or g.23344.CDS.1044 or g.23344.CDS.4187) or (g.23344.CDS.1243 or g.23344.CDS.1909 or g.23344.CDS.1932 or g.23344.CDS.4275) or (g.23344.CDS.1534 or g.23344.CDS.4416 or g.23344.CDS.1026 or g.23344.CDS.3979 or g.23344.CDS.2006 or g.23344.CDS.4173 or g.23344.CDS.1511 or g.23344.CDS.1806) or (g.23344.CDS.995 or g.23344.CDS.3771 or g.23344.CDS.2270) or (g.23344.CDS.1585 or g.23344.CDS.1796 or g.23344.CDS.1809 or g.23344.CDS.1667 or g.23344.CDS.1572 or g.23344.CDS.4377).
- L-alanyl-L-threonine [extracellular space] + ATP [cytosol] + Water [cytosol] -> ADP [cytosol] + L-alanyl-L-threonine [cytosol] + proton [cytosol] + hydrogenphosphate [cytosol]. L-alanyl-L-threonine transport via ABC system, encoded by (g.23344.CDS.1044 or g.23344.CDS.4187 or g.23344.CDS.1742 or g.23344.CDS.2419 or g.23344.CDS.1974 or g.23344.CDS.3570 or g.23344.CDS.705 or g.23344.CDS.1438) or (g.23344.CDS.1243 or g.23344.CDS.1909 or g.23344.CDS.1932 or g.23344.CDS.4275) or (g.23344.CDS.4416 or g.23344.CDS.1534 or g.23344.CDS.2006 or g.23344.CDS.4173 or g.23344.CDS.3979 or g.23344.CDS.1511 or g.23344.CDS.1806 or g.23344.CDS.1026) or (g.23344.CDS.3771 or g.23344.CDS.2270 or g.23344.CDS.995) or (g.23344.CDS.4377 or g.23344.CDS.1572 or g.23344.CDS.1667 or g.23344.CDS.1796 or g.23344.CDS.1809 or g.23344.CDS.1585).
- L-alanine [extracellular space] + proton [extracellular space] <-> L-alanine [cytosol] + proton [cytosol]. L-Alanine Reversible Transport via Proton Symport, no gene assigned.
- L-alanine [extracellular space] + Sodium [extracellular space] <-> L-alanine [cytosol] + Sodium [cytosol]. Alanine-Sodium symporter, encoded by g.23344.CDS.1294 or g.23344.CDS.2227 or g.23344.CDS.1035.
- Arbutin [extracellular space] + Phosphoenolpyruvate [cytosol] -> Arbutin 6-phosphate [cytosol] + pyruvate [cytosol]. arbutin transport via PEP:Pyr PTS, encoded by g.23344.CDS.9 and (g.23344.CDS.312 or g.23344.CDS.149) and g.23344.CDS.979 and g.23344.CDS.9 and g.23344.CDS.9.
- L-arabinose [extracellular space] + ATP [cytosol] + Water [cytosol] -> ADP [cytosol] + L-arabinose [cytosol] + proton [cytosol] + hydrogenphosphate [cytosol]. L-arabinose transport via ABC system (EC 3.6.3.17), encoded by ((g.23344.CDS.4268 or g.23344.CDS.2682) and (g.23344.CDS.2959 or g.23344.CDS.4078) and (g.23344.CDS.2416 or g.23344.CDS.4037)) or g.23344.CDS.1565 or g.23344.CDS.1187 or g.23344.CDS.1715 or g.23344.CDS.1624.
- L-arabinose [extracellular space] + proton [extracellular space] <-> L-arabinose [cytosol] + proton [cytosol]. L-arabinose transport via proton symport, encoded by g.23344.CDS.3220.
- L-argininium(1+) [extracellular space] + proton [extracellular space] -> L-argininium(1+) [cytosol] + proton [cytosol]. L arginine transport in via proton symport, no gene assigned.
- L-argininium(1+) [extracellular space] + Ornithine [cytosol] <-> L-argininium(1+) [cytosol] + Ornithine [extracellular space]. Y+Lat2 Utilized Transport, encoded by g.23344.CDS.742.
- Arsenobetaine [extracellular space] + ATP [cytosol] + Water [cytosol] -> ADP [cytosol] + Arsenobetaine [cytosol] + proton [cytosol] + hydrogenphosphate [cytosol]. arsenobetaine transport in via ABC system, encoded by g.23344.CDS.1431 and g.23344.CDS.1655 and g.23344.CDS.1346.
- Arsenobetaine [extracellular space] + proton [extracellular space] <-> Arsenobetaine [cytosol] + proton [cytosol]. arsenobetaine transport in via proton symport, encoded by g.23344.CDS.2466 or g.23344.CDS.2332.
- L-asparagine [extracellular space] + proton [extracellular space] <-> L-asparagine [cytosol] + proton [cytosol]. L-asparagine reversible transport via proton symport, no gene assigned.
- arsenite [extracellular space] <-> arsenite [cytosol]. arsenite transport via diffusion, encoded by g.23344.CDS.1873 or g.23344.CDS.3918 or g.23344.CDS.3871.
- arsenate [extracellular space] <-> arsenate [cytosol]. Arsenate transport via permease, encoded by g.23344.CDS.3871 or g.23344.CDS.3918 or g.23344.CDS.1873.
- L-aspartate(1-) [extracellular space] + proton [extracellular space] <-> L-aspartate(1-) [cytosol] + proton [cytosol]. L-aspartate reversible transport via proton symport, no gene assigned.
- (R)-3-hydroxybutyrate [extracellular space] <-> (R)-3-hydroxybutyrate [cytosol]. Transport of (R)-3-hydroxybutanoate [extraorganism-cytosol](passive), encoded by g.23344.CDS.3175.
- ATP [cytosol] + Biotin [extracellular space] + Water [cytosol] -> ADP [cytosol] + Biotin [cytosol] + proton [cytosol] + hydrogenphosphate [cytosol]. Biotin transport via ABC system, encoded by g.23344.CDS.1579 or g.23344.CDS.1762.
- butyrate [extracellular space] + proton [extracellular space] -> butyrate [cytosol] + proton [cytosol]. Butyrate transport via proton symport, encoded by g.23344.CDS.978 or g.23344.CDS.1422.
- calcium(2+) [extracellular space] + proton [cytosol] -> calcium(2+) [cytosol] + proton [extracellular space]. Calcium transport via proton antiport, irreversible, encoded by g.23344.CDS.3428.
- ATP [cytosol] + Cob(I)alamin [extracellular space] + Water [cytosol] -> ADP [cytosol] + Cob(I)alamin [cytosol] + proton [cytosol] + hydrogenphosphate [cytosol]. Cob(1)alamin transport via ABC system (EC 3.6.3.33), encoded by g.23344.CDS.1936 and unknown genes.
- ATP [cytosol] + Cob(II)alamin [extracellular space] + Water [cytosol] -> ADP [cytosol] + Cob(II)alamin [cytosol] + proton [cytosol] + hydrogenphosphate [cytosol]. Cob(II)alamin transport via ABC system, encoded by unknown gene and g.23344.CDS.1936 and unknown gene.
- ATP [cytosol] + Cadmium [cytosol] + Water [cytosol] -> ADP [cytosol] + Cadmium [extracellular space] + proton [cytosol] + hydrogenphosphate [cytosol]. cadmium transport out via ABC system (EC 3.6.3.3, 3.6.3.46), encoded by g.23344.CDS.302 or g.23344.CDS.3663.
- Cadmium [cytosol] + proton [extracellular space] + potassium [extracellular space] <-> Cadmium [extracellular space] + proton [cytosol] + potassium [cytosol]. cadmium transport out via antiport, reversible, encoded by g.23344.CDS.1468.
- potassium [extracellular space] <-> potassium [cytosol]. potassium transport via uniport reversible (facilitated diffusion), encoded by g.23344.CDS.2470.
- proton [extracellular space] + potassium [cytosol] -> proton [cytosol] + potassium [extracellular space]. potassium proton antiporter irreversible, encoded by g.23344.CDS.3804 or g.23344.CDS.1433 or (g.23344.CDS.3582 or g.23344.CDS.50).
- proton [extracellular space] + potassium [extracellular space] + Zinc [cytosol] <-> proton [cytosol] + potassium [cytosol] + Zinc [extracellular space]. Zinc transport out via antiport, encoded by g.23344.CDS.1468.
- ATP [cytosol] + Water [cytosol] + Zinc [extracellular space] -> ADP [cytosol] + proton [cytosol] + hydrogenphosphate [cytosol] + Zinc [cytosol]. zinc transport via ABC system (EC 3.6.3.5), encoded by g.23344.CDS.3877 and g.23344.CDS.3753 and g.23344.CDS.3286.
- ATP [cytosol] + L-cysteinylglycine [extracellular space] + Water [cytosol] -> ADP [cytosol] + L-cysteinylglycine [cytosol] + proton [cytosol] + hydrogenphosphate [cytosol]. L-cysteinylglycine transport via ABC system, encoded by (g.23344.CDS.1438 or g.23344.CDS.1974 or g.23344.CDS.705 or g.23344.CDS.3570 or g.23344.CDS.2419 or g.23344.CDS.1742 or g.23344.CDS.4187 or g.23344.CDS.1044) or (g.23344.CDS.4275 or g.23344.CDS.1243 or g.23344.CDS.1909 or g.23344.CDS.1932) or (g.23344.CDS.3979 or g.23344.CDS.2006 or g.23344.CDS.4173 or g.23344.CDS.1806 or g.23344.CDS.1511 or g.23344.CDS.1026 or g.23344.CDS.4416 or g.23344.CDS.1534) or (g.23344.CDS.995 or g.23344.CDS.3771 or g.23344.CDS.2270) or (g.23344.CDS.1796 or g.23344.CDS.1585 or g.23344.CDS.1809 or g.23344.CDS.1667 or g.23344.CDS.1572 or g.23344.CDS.4377).
- carbon dioxide [extracellular space] <-> carbon dioxide [cytosol]. CO2 Transporter via Diffusion, encoded by unknown gene.
- Co2+ [cytosol] <-> Co2+ [extracellular space]. cobalt transport in/out via permease (no H+), encoded by g.23344.CDS.973 or g.23344.CDS.4562.
- chromate [cytosol] + proton [extracellular space] <-> chromate [extracellular space] + proton [cytosol]. chromate transport out via proton antiport, encoded by g.23344.CDS.2530.
- cytosine [extracellular space] + proton [extracellular space] -> cytosine [cytosol] + proton [cytosol]. cytosine transport in via proton symport, encoded by g.23344.CDS.2730 and unknown gene.
- ATP [cytosol] + crotonobetaine [extracellular space] + Water [cytosol] -> ADP [cytosol] + crotonobetaine [cytosol] + proton [cytosol] + hydrogenphosphate [cytosol]. Crotono-betaine ABC transport, encoded by g.23344.CDS.1431 and g.23344.CDS.1655 and g.23344.CDS.1346.
- L-cysteine [extracellular space] + proton [extracellular space] <-> L-cysteine [cytosol] + proton [cytosol]. L-cysteine reversible transport via proton symport, no gene assigned.
- Cytidine [extracellular space] + proton [extracellular space] <-> Cytidine [cytosol] + proton [cytosol]. Cytidine Transport in via Proton Symport, Reversible, encoded by g.23344.CDS.3065.
- 2-deoxyadenosine [extracellular space] + proton [extracellular space] <-> 2-deoxyadenosine [cytosol] + proton [cytosol]. deoxyadenosine transport in via proton symport reversible, encoded by g.23344.CDS.3065 and unknown gene.
- Deoxycytidine [extracellular space] + proton [extracellular space] <-> Deoxycytidine [cytosol] + proton [cytosol]. deoxycytidine transport in via proton symport reversible, encoded by g.23344.CDS.3065.
- 2-Dehydro-3-deoxy-D-gluconate [extracellular space] + proton [extracellular space] <-> 2-Dehydro-3-deoxy-D-gluconate [cytosol] + proton [cytosol]. 2-dehydro-3-deoxy-D-gluconate transport via proton symport, reversible, encoded by g.23344.CDS.2165.
- Deoxyguanosine [extracellular space] + proton [extracellular space] -> Deoxyguanosine [cytosol] + proton [cytosol]. deoxyguanosine transport in via proton symport, encoded by g.23344.CDS.3065.
- Deoxyinosine [extracellular space] + proton [extracellular space] -> Deoxyinosine [cytosol] + proton [cytosol]. deoxyinosine transport in via proton symport, encoded by g.23344.CDS.3065.
- ATP [cytosol] + 2-deoxy-D-ribose [extracellular space] + Water [cytosol] -> ADP [cytosol] + 2-deoxy-D-ribose [cytosol] + proton [cytosol] + hydrogenphosphate [cytosol]. Deoxyribose transport via ABC system, encoded by g.23344.CDS.378 and unknown genes and (g.23344.CDS.693 or g.23344.CDS.467).
- Deoxyuridine [extracellular space] + proton [extracellular space] -> Deoxyuridine [cytosol] + proton [cytosol]. deoxyuridine transport in via proton symport, encoded by g.23344.CDS.3065.
- ATP [cytosol] + Fe2+ [extracellular space] + Water [cytosol] -> ADP [cytosol] + Fe2+ [cytosol] + proton [cytosol] + hydrogenphosphate [cytosol]. iron (II) transport via ABC system, no gene assigned.
- 2 Fe2+ + proton + Nicotinamide adenine dinucleotide <-> 2 Fe3+ + Nicotinamide adenine dinucleotide - reduced in the cytosol. Fe2 NAD oxidoreductase, encoded by g.23344.CDS.3191.
- ATP [cytosol] + Fe3+ [extracellular space] + Water [cytosol] -> ADP [cytosol] + Fe3+ [cytosol] + proton [cytosol] + hydrogenphosphate [cytosol]. iron (III) transport via ABC system (EC 3.6.3.30), encoded by unknown gene.
- ATP [cytosol] + Ferrichrome [extracellular space] + Water [cytosol] -> ADP [cytosol] + Ferrichrome [cytosol] + proton [cytosol] + hydrogenphosphate [cytosol]. Ferrichrome transport via ABC module, encoded by g.23344.CDS.2120 and (g.23344.CDS.2298 or g.23344.CDS.2916) and unknown gene.
- Formate [extracellular space] <-> Formate [cytosol]. formate transport via diffusion, no gene assigned.
- D-Fructose [extracellular space] + Phosphoenolpyruvate [cytosol] -> D-Fructose 1-phosphate [cytosol] + pyruvate [cytosol]. D-fructose transport via PEP:Pyr PTS, encoded by g.23344.CDS.979 and g.23344.CDS.2307 and (g.23344.CDS.149 or g.23344.CDS.312) and g.23344.CDS.2307 and g.23344.CDS.2307.
- Fumarate [extracellular space] + proton [extracellular space] <-> Fumarate [cytosol] + proton [cytosol]. fumarate reversible transport via symport, encoded by g.23344.CDS.3903 or g.23344.CDS.2476.
- galactitol [extracellular space] + Phosphoenolpyruvate [cytosol] -> Galactitol 1-phosphate [cytosol] + pyruvate [cytosol]. Galactitol transport via PEP:Pyr PTS, encoded by unknown genes and (g.23344.CDS.312 or g.23344.CDS.149) and g.23344.CDS.979.
- ATP [cytosol] + D-Galactose [extracellular space] + Water [cytosol] -> ADP [cytosol] + D-Galactose [cytosol] + proton [cytosol] + hydrogenphosphate [cytosol]. D-galactose transport via ABC system (EC 3.6.3.17), no gene assigned.
- D-Galactose [extracellular space] + 2 proton [extracellular space] <-> D-Galactose [cytosol] + 2 proton [cytosol]. D-Galactose Transport via Proton Symport, encoded by g.23344.CDS.3220.
- D-Glucosamine [extracellular space] + Phosphoenolpyruvate [cytosol] -> D-Glucosamine 6-phosphate [cytosol] + pyruvate [cytosol]. D-glucosamine transport via PEP:Pyr PTS, encoded by (g.23344.CDS.312 or g.23344.CDS.149) and g.23344.CDS.979.
- ATP [cytosol] + gamma-butyrobetaine [extracellular space] + Water [cytosol] -> ADP [cytosol] + gamma-butyrobetaine [cytosol] + proton [cytosol] + hydrogenphosphate [cytosol]. gbbtn[c] ABC transport, encoded by g.23344.CDS.1655 and g.23344.CDS.1346 and g.23344.CDS.1431.
- glycolaldehyde [extracellular space] <-> glycolaldehyde [cytosol]. Glycoaldehydye reversible transport, no gene assigned.
- ATP [cytosol] + D-glucose [extracellular space] + Water [cytosol] -> ADP [cytosol] + D-glucose [cytosol] + proton [cytosol] + hydrogenphosphate [cytosol]. D-glucose transport via ABC system (EC 3.6.3.17), encoded by ((g.23344.CDS.4078 or g.23344.CDS.2959) and (g.23344.CDS.4268 or g.23344.CDS.2682) and (g.23344.CDS.4037 or g.23344.CDS.2416)) or g.23344.CDS.1565.
- D-glucose [extracellular space] + Phosphoenolpyruvate [cytosol] -> D-Glucose 6-phosphate [cytosol] + pyruvate [cytosol]. D-glucose transport via PEP:Pyr PTS, encoded by ((g.23344.CDS.1743 or g.23344.CDS.3) and g.23344.CDS.3 and g.23344.CDS.3) or ((g.23344.CDS.312 or g.23344.CDS.149) and g.23344.CDS.3 and g.23344.CDS.979 and g.23344.CDS.3 and (g.23344.CDS.3 or g.23344.CDS.1743)).
- ATP [cytosol] + L-glutamine [extracellular space] + Water [cytosol] -> ADP [cytosol] + L-glutamine [cytosol] + proton [cytosol] + hydrogenphosphate [cytosol]. L-glutamine transport via ABC system (EC 3.6.3.21), encoded by unknown gene and g.23344.CDS.4004 and g.23344.CDS.3833.
- L-glutamine [extracellular space] + proton [extracellular space] <-> L-glutamine [cytosol] + proton [cytosol]. L-glutamine reversible transport via proton symport, no gene assigned.
- L-glutamate(1-) [extracellular space] + proton [extracellular space] <-> L-glutamate(1-) [cytosol] + proton [cytosol]. L-glutamate transport via proton symport, reversible, encoded by g.23344.CDS.1457 or g.23344.CDS.1678.
- ATP [cytosol] + Glycyl-L-asparagine [extracellular space] + Water [cytosol] -> ADP [cytosol] + Glycyl-L-asparagine [cytosol] + proton [cytosol] + hydrogenphosphate [cytosol]. Glycyl-L-asparagine transport via ABC system, encoded by (g.23344.CDS.1742 or g.23344.CDS.4187 or g.23344.CDS.1044 or g.23344.CDS.1438 or g.23344.CDS.3570 or g.23344.CDS.705 or g.23344.CDS.1974 or g.23344.CDS.2419) or (g.23344.CDS.1243 or g.23344.CDS.1909 or g.23344.CDS.1932 or g.23344.CDS.4275) or (g.23344.CDS.1511 or g.23344.CDS.1806 or g.23344.CDS.4173 or g.23344.CDS.2006 or g.23344.CDS.3979 or g.23344.CDS.1026 or g.23344.CDS.4416 or g.23344.CDS.1534) or (g.23344.CDS.2270 or g.23344.CDS.3771 or g.23344.CDS.995) or (g.23344.CDS.1809 or g.23344.CDS.1796 or g.23344.CDS.1585 or g.23344.CDS.1667 or g.23344.CDS.1572 or g.23344.CDS.4377).
- ATP [cytosol] + Glycyl-L-aspartate [extracellular space] + Water [cytosol] -> ADP [cytosol] + Glycyl-L-aspartate [cytosol] + proton [cytosol] + hydrogenphosphate [cytosol]. Glycyl-L-aspartate transport via ABC system, encoded by (g.23344.CDS.1438 or g.23344.CDS.1974 or g.23344.CDS.705 or g.23344.CDS.3570 or g.23344.CDS.2419 or g.23344.CDS.1742 or g.23344.CDS.4187 or g.23344.CDS.1044) or (g.23344.CDS.1243 or g.23344.CDS.1932 or g.23344.CDS.1909 or g.23344.CDS.4275) or (g.23344.CDS.1026 or g.23344.CDS.1511 or g.23344.CDS.1806 or g.23344.CDS.3979 or g.23344.CDS.2006 or g.23344.CDS.4173 or g.23344.CDS.1534 or g.23344.CDS.4416) or (g.23344.CDS.995 or g.23344.CDS.3771 or g.23344.CDS.2270) or (g.23344.CDS.4377 or g.23344.CDS.1572 or g.23344.CDS.1667 or g.23344.CDS.1585 or g.23344.CDS.1796 or g.23344.CDS.1809).
- ATP [cytosol] + glycine betaine [extracellular space] + Water [cytosol] -> ADP [cytosol] + glycine betaine [cytosol] + proton [cytosol] + hydrogenphosphate [cytosol]. Glycine betaine transport via ABC system, encoded by (g.23344.CDS.1431 and g.23344.CDS.1655 and g.23344.CDS.1346) or (g.23344.CDS.4627 or g.23344.CDS.1311) or g.23344.CDS.1253 or g.23344.CDS.1346.
- glycine betaine [extracellular space] + proton [extracellular space] <-> glycine betaine [cytosol] + proton [cytosol]. Glycine betaine transport via proton symport, reversible, encoded by g.23344.CDS.2332 or g.23344.CDS.2466.
- ATP [cytosol] + Gly-Cys [extracellular space] + Water [cytosol] -> ADP [cytosol] + Gly-Cys [cytosol] + proton [cytosol] + hydrogenphosphate [cytosol]. Gly-Cys ABC transporter, encoded by (g.23344.CDS.4187 or g.23344.CDS.1044 or g.23344.CDS.1742 or g.23344.CDS.2419 or g.23344.CDS.1438 or g.23344.CDS.705 or g.23344.CDS.3570 or g.23344.CDS.1974) or (g.23344.CDS.4275 or g.23344.CDS.1932 or g.23344.CDS.1909 or g.23344.CDS.1243) or (g.23344.CDS.1534 or g.23344.CDS.4416 or g.23344.CDS.1026 or g.23344.CDS.3979 or g.23344.CDS.2006 or g.23344.CDS.4173 or g.23344.CDS.1806 or g.23344.CDS.1511) or (g.23344.CDS.995 or g.23344.CDS.3771 or g.23344.CDS.2270) or (g.23344.CDS.4377 or g.23344.CDS.1572 or g.23344.CDS.1667 or g.23344.CDS.1585 or g.23344.CDS.1796 or g.23344.CDS.1809).
- Glycerol [cytosol] <-> Glycerol [extracellular space]. Glycerol Transport via Channel, no gene assigned.
- ATP [cytosol] + Glycyl-L-glutamine [extracellular space] + Water [cytosol] -> ADP [cytosol] + Glycyl-L-glutamine [cytosol] + proton [cytosol] + hydrogenphosphate [cytosol]. Glycyl-L-glutamine transport via ABC system, encoded by (g.23344.CDS.1742 or g.23344.CDS.1044 or g.23344.CDS.4187 or g.23344.CDS.3570 or g.23344.CDS.705 or g.23344.CDS.1974 or g.23344.CDS.1438 or g.23344.CDS.2419) or (g.23344.CDS.1909 or g.23344.CDS.1932 or g.23344.CDS.1243 or g.23344.CDS.4275) or (g.23344.CDS.1534 or g.23344.CDS.4416 or g.23344.CDS.1026 or g.23344.CDS.3979 or g.23344.CDS.2006 or g.23344.CDS.4173 or g.23344.CDS.1511 or g.23344.CDS.1806) or (g.23344.CDS.995 or g.23344.CDS.2270 or g.23344.CDS.3771) or (g.23344.CDS.4377 or g.23344.CDS.1572 or g.23344.CDS.1667 or g.23344.CDS.1796 or g.23344.CDS.1809 or g.23344.CDS.1585).

Subsystem: Transport, extracellular